One subsystem of SRR9220617.asm1 (Gibbons-Lab/2021_microbiome_course_data), a genome-scale metabolic model of an organism or community that the file does not name: 22 reactions and 28 genes.
The model file names no subsystems; reactions are grouped by the subsystem or pathway that their identifiers have in BiGG, VMH, KEGG or MetaCyc, so a group may be only a fragment of its pathway.

1. Alkaline phosphatase (Dihydroneopterin)
   2-Amino-4-hydroxy-6-(erythro-1,2,3-trihydroxypropyl)dihydropteridine triphosphate + 3 H2O -> Dihydroneopterin + 2 H+ + 3 Phosphate  (cytosol)
   Genes: k141_134_111

2. GTP cyclohydrolase II
   GTP + 3 H2O -> 2 5 Diamino 6 hydroxy 4 5 phosphoribosylamino pyrimidine + Formate + 2 H+ + Diphosphate  (cytosol)
   Genes: k141_124_37

3. ATP:GTP 3'-diphosphotransferase, EC 2.7.6.5
   ATP + GTP -> AMP + Guanosine 3'-diphosphate 5'-triphosphate + H+  (cytosol)
   Genes: k141_104_7

4. Hydroxymethylpyrimidine kinase (ATP)
   4-Amino-5-hydroxymethyl-2-methylpyrimidine + ATP -> 4-Amino-2-methyl-5-phosphomethylpyrimidine + ADP + H+  (cytosol)
   Genes: k141_157_150

5. 6-hydroxymethyl-dihydropterin pyrophosphokinase
   6-hydroxymethyl dihydropterin + ATP -> 6-hydroxymethyl-dihydropterin pyrophosphate + AMP + H+  (cytosol)
   Genes: k141_86_305

6. Lipoate-ATP adenylate transferase
   ATP + H+ + Lipoate -> Lipoyl-AMP + Diphosphate  (cytosol)
   Genes: k141_86_147

7. Nicotinamide ribonucleotide phosphohydrolase
   H2O + NMN -> Phosphate + N Ribosylnicotinamide  (cytosol)
   Genes: k141_87_111

8. Purine-nucleoside phosphorylase
   Phosphate + N Ribosylnicotinamide <-> Nicotinamide + Alpha-D-Ribose 1-phosphate + H+  (cytosol)
   Genes: k141_86_145

9. Nucleotide phosphatase
   Nicotinate D-ribonucleoside + Phosphate <-> Nicotinate + Alpha-D-Ribose 1-phosphate + H+  (cytosol)
   Genes: k141_86_145

10. Pantothenate synthase
   Beta-Alanine + ATP + (R)-Pantoate -> AMP + (R)-Pantothenate + Diphosphate + H+  (cytosol)
   Genes: k141_86_297

11. Phosphopantothenate-cysteine ligase
   D-4'-Phosphopantothenate + CTP + L-Cysteine -> N-((R)-4-Phosphopantothenoyl)-L-cysteine + CMP + Diphosphate + H+  (cytosol)
   Genes: k141_104_18

12. Pyridoxal kinase
   ATP + Pyridoxal -> ADP + Pyridoxal 5'-phosphate + H+  (cytosol)
   Genes: k141_157_150

13. Riboflavin synthase
   4-(1-D-Ribitylamino)-5-aminouracil + 3,4-dihydroxy-2-butanone 4-phosphate -> 6,7-Dimethyl-8-(1-D-ribityl)lumazine + 2 H2O + Phosphate  (cytosol)
   Genes: k141_134_79

14. Staphyloferrin A Mediated Iron Acquisition
   Fe2+ + Staphyloferrin A <-> Iron bound extracellular staphyloferrin A  (extracellular space)
   Genes: k141_98_199 and k141_98_200 and k141_98_201

15. Staphyloferrin B Mediated Iron Acquisition
   Fe2+ + Staphyloferrin B <-> Iron bound extracellular staphyloferrin B  (extracellular space)
   Genes: k141_98_199 and k141_98_200 and k141_98_201

16. Superoxide dismutase
   2 Superoxide anion + 2 H+ -> Hydrogen peroxide + O2  (cytosol)
   Genes: k141_87_37

17. Hydrogen peroxide reductase (thioredoxin), EC 1.11.1.15, 1.11.1.16
   Hydrogen peroxide + Reduced thioredoxin -> 2 H2O + Oxidized thioredoxin  (cytosol)
   Genes: k141_26_15 or k141_51_100 or k141_98_183 or (k141_139_28 and k141_200_14) or (k141_139_28 and k141_26_15) or (k141_139_28 and k141_33_6) or (k141_26_15 and k141_98_183) or (k141_26_15 and k141_98_182 and k141_98_183) or (k141_33_6 and k141_98_182 and k141_98_183)

18. Thiazole phosphate synthesis
   ATP + L-Cysteine + 1-deoxy-D-xylulose 5-phosphate + L-Tyrosine -> 4-Hydroxy-benzyl alcohol + 4-Methyl-5-(2-phosphoethyl)-thiazole + L-Alanine + AMP + CO2 + H2O + Diphosphate + H+  (cytosol)
   Genes: k141_0_82

19. Uroporphyrinogen methyltransferase
   2 S-Adenosyl-L-methionine + Uroporphyrinogen III -> 2 S-Adenosyl-L-homocysteine + Dihydrosirohydrochlorin + H+  (cytosol)
   Genes: k141_69_183

20. Glycine-cleavage complex
   GcvH N6-(lipoyl)lysine + Glycine + H+ -> CO2 + S-Aminomethyldihydrolipoylprotein (gcvH)  (cytosol)
   Genes: k141_165_82 and k141_165_83

21. Glycine cleavage complex
   S-Aminomethyldihydrolipoylprotein (gcvH) + 5,6,7,8-Tetrahydrofolate -> Dihydrolipolprotein (gcvH) + 5,10-Methylenetetrahydrofolate + Ammonium  (cytosol)
   Genes: k141_165_81 and k141_165_82

22. Glycine-cleavage complex
   Dihydrolipolprotein (gcvH) + NAD+ <-> GcvH N6-(lipoyl)lysine + H+ + NADH  (cytosol)
   Genes: k141_165_82 and k141_86_279

Subsystem: Cofactor and Prosthetic Group Metabolism